Esicyc (sthiele/pyasp): genome-scale metabolic model of an organism or community that the file does not name
File Esicyc.sbml in the GitHub repository sthiele/pyasp.

The model has 1188 reactions, 1398 metabolites and 0 genes. Metabolites by compartment: CCO-CYTOSOL 1384, CCO-PERI-BAC 6, CCO-EXTRACELLULAR 4, CCO-IN 2, CCO-CHLOR-STR 1, CCO-OUT 1.
The model file names no subsystems; reactions are grouped by the subsystem or pathway that their identifiers have in BiGG, VMH, KEGG or MetaCyc, so a group may be only a fragment of its pathway.

Subsystems (reactions, genes):
- Reactions with no subsystem: 335, 0
- superpathway of mycolate biosynthesis: 55, 0
- superpathway of chorismate metabolism: 29, 0
- superpathway of fatty acid biosynthesis II (plant): 23, 0
- superpathway of purine nucleotides de novo biosynthesis II: 20, 0
- tRNA charging: 19, 0
- Purine metabolism: 11, 0
- superpathway of branched chain amino acid biosynthesis: 10, 0
- adenosylcobalamin biosynthesis II (aerobic): 10, 0
- superpathway of histidine, purine, and pyrimidine biosynthesis: 9, 0
- jasmonic acid biosynthesis: 9, 0
- tRNA processing: 9, 0
- Transport: 8, 0
- superpathway of phospholipid biosynthesis I (bacteria): 8, 0
- L-histidine biosynthesis: 8, 0
- homolactic fermentation: 8, 0
- L-arginine biosynthesis I (via L-ornithine): 8, 0
- N10-formyl-tetrahydrofolate biosynthesis: 7, 0
- mixed acid fermentation: 7, 0
- superpathway of ergosterol biosynthesis I: 7, 0
- colanic acid building blocks biosynthesis: 7, 0
- pyrimidine deoxyribonucleotides de novo biosynthesis III: 7, 0
- vitamin E biosynthesis (tocopherols): 6, 0
- superpathway of purines degradation in plants: 6, 0
- palmitate biosynthesis I (animals and fungi): 6, 0
- inositol diphosphates biosynthesis: 6, 0
- vibriobactin biosynthesis: 5, 0
- methylerythritol phosphate pathway I: 5, 0
- cholesterol biosynthesis II (via 24,25-dihydrolanosterol): 5, 0
- L-lysine biosynthesis I: 5, 0
- superpathway of phospholipid biosynthesis II (plants): 5, 0
- Calvin-Benson-Bassham cycle: 5, 0
- purine deoxyribonucleosides degradation I: 4, 0
- aerobic respiration I (cytochrome c): 4, 0
- fatty acid beta-oxidation I: 4, 0
- palmitoleate biosynthesis I (from (5Z)-dodec-5-enoate): 4, 0
- biotin biosynthesis I: 4, 0
- superpathway of carotenoid biosynthesis in plants: 4, 0
- NAD de novo biosynthesis II (from tryptophan): 4, 0
- melatonin degradation I: 4, 0
- nicotine degradation V: 4, 0
- plant sterol biosynthesis: 4, 0
- L-leucine degradation I: 4, 0
- Glycolysis / Gluconeogenesis: 4, 0
- superpathway of (Kdo)2-lipid A biosynthesis: 4, 0
- Pyrimidine metabolism: 4, 0
- coenzyme A biosynthesis I (prokaryotic): 4, 0
- phospholipases: 4, 0
- Glycine, serine and threonine metabolism: 4, 0
- ascorbate glutathione cycle: 3, 0
- ubiquinol-9 biosynthesis (prokaryotic): 3, 0
- ubiquinol-9 biosynthesis (eukaryotic): 3, 0
- alginate biosynthesis I (algal): 3, 0
- glycerol-3-phosphate to cytochrome bo oxidase electron transfer: 3, 0
- L-alanine degradation II (to D-lactate): 3, 0
- gluconeogenesis I: 3, 0
- formaldehyde oxidation II (glutathione-dependent): 3, 0
- petroselinate biosynthesis: 3, 0
- cis-vaccenate biosynthesis: 3, 0
- cholesterol biosynthesis I: 3, 0
- nicotine degradation IV: 3, 0
- purine nucleobases degradation I (anaerobic): 3, 0
- L-valine degradation I: 3, 0
- L-tryptophan degradation V (side chain pathway): 3, 0
- superpathway of acetyl-CoA biosynthesis: 3, 0
- Porphyrin and chlorophyll metabolism: 3, 0
- L-ascorbate biosynthesis I (L-galactose pathway): 3, 0
- glycine biosynthesis II: 3, 0
- canavanine biosynthesis: 3, 0
- gamma-glutamyl cycle: 3, 0
- purine nucleotides degradation II (aerobic): 3, 0
- flavin biosynthesis II (archaea): 3, 0
- cis-zeatin biosynthesis: 3, 0
- L-selenocysteine biosynthesis II (archaea and eukaryotes): 3, 0
- folate polyglutamylation: 3, 0
- oxygenic photosynthesis: 2, 0
- L-dopa and L-dopachrome biosynthesis: 2, 0
- phytate degradation I: 2, 0
- phenylethanol biosynthesis: 2, 0
- L-arginine degradation VI (arginase 2 pathway): 2, 0
- superpathway NAD/NADP-NADH/NADPH interconversion (yeast): 2, 0
- leucopelargonidin and leucocyanidin biosynthesis: 2, 0
- Pyruvate metabolism: 2, 0
- L-cysteine biosynthesis IX (Trichomonas vaginalis): 2, 0
- toxoflavin biosynthesis: 2, 0
- 4-hydroxybenzoate biosynthesis III (plants): 2, 0
- very long chain fatty acid biosynthesis I: 2, 0
- Citrate cycle (TCA cycle): 2, 0
- photorespiration: 2, 0
- glucose degradation (oxidative): 2, 0
- superoxide radicals degradation: 2, 0
- hispidol and hispidol 4'-O-beta-D-glucoside biosynthesis: 2, 0
- L-tyrosine degradation I: 2, 0
- chlorophyll cycle: 2, 0
- Arginine and proline metabolism: 2, 0
- octane oxidation: 2, 0
- heme degradation I: 2, 0
- spheroidene and spheroidenone biosynthesis: 2, 0
- unsaturated, even numbered fatty acid beta-oxidation: 2, 0
- fatty acid beta-oxidation II (peroxisome): 2, 0
- superpathay of heme b biosynthesis from glutamate: 2, 0
- nicotine biosynthesis: 2, 0
- pyridoxal 5'-phosphate salvage I: 2, 0
- spermine and spermidine degradation I: 2, 0
- reductive acetyl coenzyme A pathway I (homoacetogenic bacteria): 2, 0
- nitrate reduction II (assimilatory): 2, 0
- 2-oxoglutarate decarboxylation to succinyl-CoA: 2, 0
- thioredoxin pathway: 2, 0
- suberin monomers biosynthesis: 2, 0
- superpathway of bacteriochlorophyll a biosynthesis: 2, 0
- L-arginine degradation V (arginine deiminase pathway): 2, 0
- UDP-N-acetyl-D-galactosamine biosynthesis II: 2, 0
- superpathway of fatty acid biosynthesis initiation (E. coli): 2, 0
- L-isoleucine degradation I: 2, 0
- L-cysteine biosynthesis I: 2, 0
- reductive TCA cycle I: 2, 0
- chitin biosynthesis: 2, 0
- glycogen biosynthesis III (from alpha-maltose 1-phosphate): 2, 0
- adenine and adenosine salvage I: 2, 0
- superpathway of guanine and guanosine salvage: 2, 0
- nucleoside and nucleotide degradation (archaea): 2, 0
- glutathione-mediated detoxification I: 2, 0
- lupulone and humulone biosynthesis: 2, 0
- colupulone and cohumulone biosynthesis: 2, 0
- spermine biosynthesis: 2, 0
- O-antigen building blocks biosynthesis (E. coli): 2, 0
- D-galactose detoxification: 2, 0
- L-threonine biosynthesis: 2, 0
- NAD phosphorylation and dephosphorylation: 2, 0
- ppGpp biosynthesis: 2, 0
- D-galactose degradation I (Leloir pathway): 2, 0
- thyroid hormone metabolism II (via conjugation and/or degradation): 2, 0
- serotonin degradation: 2, 0
- Triacylglycerol degradation: 2, 0
- superpathway of methylglyoxal degradation: 2, 0
- phosphate acquisition: 2, 0
- myo-inositol biosynthesis: 2, 0
- superpathway of D-myo-inositol (1,4,5)-trisphosphate metabolism: 2, 0
- D-myo-inositol-5-phosphate metabolism: 2, 0
- pyridine nucleotide cycling (plants): 2, 0
- S-adenosyl-L-methionine cycle I: 2, 0
- L-arginine degradation IV (arginine decarboxylase/agmatine deiminase pathway): 2, 0
- L-arginine degradation VII (arginase 3 pathway): 2, 0
- heme b biosynthesis II (anaerobic): 2, 0
- Entner-Doudoroff shunt: 2, 0
- glutathione biosynthesis: 2, 0
- biotin-carboxyl carrier protein assembly: 2, 0
- camptothecin biosynthesis: 1, 0
- ascorbate recycling (cytosolic): 1, 0
- L-ascorbate biosynthesis V: 1, 0
- 2-oxobutanoate degradation I: 1, 0
- betacyanin biosynthesis: 1, 0
- anaerobic aromatic compound degradation (Thauera aromatica): 1, 0
- glutaminyl-tRNAgln biosynthesis via transamidation: 1, 0
- xyloglucan biosynthesis: 1, 0
- oleate beta-oxidation: 1, 0
- sphingosine and sphingosine-1-phosphate metabolism: 1, 0
- pentose phosphate pathway (oxidative branch) I: 1, 0
- L-homoserine biosynthesis: 1, 0
- superpathway of cytosolic glycolysis (plants), pyruvate dehydrogenase and TCA cycle: 1, 0
- mannitol cycle: 1, 0
- superpathway of hexitol degradation (bacteria): 1, 0
- myo-inositol degradation I: 1, 0
- formaldehyde oxidation I: 1, 0
- brassinosteroid biosynthesis II: 1, 0
- D-sorbitol degradation I: 1, 0
- L-phenylalanine degradation III: 1, 0
- leucodelphinidin biosynthesis: 1, 0
- superpathway of unsaturated fatty acids biosynthesis (E. coli): 1, 0
- glutarate degradation: 1, 0
- o-diquinones biosynthesis: 1, 0
- reactive oxygen species degradation: 1, 0
- betanidin degradation: 1, 0
- ethanol degradation IV: 1, 0
- L-glutamate degradation VII (to butanoate): 1, 0
- taurine biosynthesis II: 1, 0
- L-cysteine degradation I: 1, 0
- indole degradation to anthranil and anthranilate: 1, 0
- divinyl ether biosynthesis II: 1, 0
- L-phenylalanine degradation IV (mammalian, via side chain): 1, 0
- traumatin and (Z)-3-hexen-1-yl acetate biosynthesis: 1, 0
- UDP-alpha-D-glucuronate biosynthesis (from myo-inositol): 1, 0
- gibberellin inactivation I (2beta-hydroxylation): 1, 0
- acetone degradation I (to methylglyoxal): 1, 0
- bupropion degradation: 1, 0
- catecholamine biosynthesis: 1, 0
- hypusine biosynthesis: 1, 0
- trans-lycopene biosynthesis I: 1, 0
- iron reduction and absorption: 1, 0
- phenylmercury acetate degradation: 1, 0
- methylerythritol phosphate pathway II: 1, 0
- L-carnitine degradation III: 1, 0
- arsenate detoxification I (glutaredoxin): 1, 0
- Lysine biosynthesis: 1, 0
- fatty acid elongation -- saturated: 1, 0
- Carbon fixation pathways in prokaryotes: 1, 0
- Terpenoid backbone biosynthesis: 1, 0
- fatty acid beta-oxidation V (unsaturated, odd number, di-isomerase-dependent): 1, 0
- Fatty acid elongation: 1, 0
- beta-alanine biosynthesis II: 1, 0
- L-alanine fermentation to propanoate and acetate: 1, 0
- L-glutamate biosynthesis III: 1, 0
- L-threonine degradation III (to methylglyoxal): 1, 0
- phenylethylamine degradation I: 1, 0
- NAD de novo biosynthesis IV (anaerobic): 1, 0
- superpathway of ammonia assimilation (plants): 1, 0
- Alanine, aspartate and glutamate metabolism: 1, 0
- NAD/NADH phosphorylation and dephosphorylation: 1, 0
- nitrate reduction V (assimilatory): 1, 0
- glutathione-peroxide redox reactions: 1, 0
- 2-oxoisovalerate decarboxylation to isobutanoyl-CoA: 1, 0
- superpathway of L-methionine biosynthesis (by sulfhydrylation): 1, 0
- glutathione-glutaredoxin redox reactions: 1, 0
- sulfide oxidation I (sulfide-quinone reductase): 1, 0
- glycine betaine biosynthesis IV (from glycine): 1, 0
- L-methionine biosynthesis I: 1, 0
- Cysteine and methionine metabolism: 1, 0
- L-methionine salvage from L-homocysteine: 1, 0
- Phenylpropanoid biosynthesis: 1, 0
- free phenylpropanoid acid biosynthesis: 1, 0
- sterculate biosynthesis: 1, 0
- L-methionine degradation I (to L-homocysteine): 1, 0
- tRNA-uridine 2-thiolation (bacteria): 1, 0
- superpathway of tetrahydrofolate biosynthesis and salvage: 1, 0
- pentose phosphate pathway (non-oxidative branch): 1, 0
- acetoacetate degradation (to acetyl CoA): 1, 0
- phospholipid remodeling (phosphatidylcholine, yeast): 1, 0
- CDP-diacylglycerol biosynthesis III: 1, 0
- lipoate biosynthesis and incorporation I: 1, 0
- sphingolipid biosynthesis (plants): 1, 0
- hypoglycin biosynthesis: 1, 0
- superpathway of glycol metabolism and degradation: 1, 0
- cellulose biosynthesis: 1, 0
- superpathway of glycosphingolipids biosynthesis: 1, 0
- ABH and Lewis epitopes biosynthesis from type 2 precursor disaccharide: 1, 0
- galactolipid biosynthesis I: 1, 0
- trehalose biosynthesis I: 1, 0
- adenine and adenosine salvage III: 1, 0
- queuosine biosynthesis II (queuine salvage): 1, 0
- pyrimidine nucleobases salvage I: 1, 0
- xanthine and xanthosine salvage: 1, 0
- inosine 5'-phosphate degradation: 1, 0
- adenosylcobalamin salvage from cobalamin: 1, 0
- geranylgeranyl diphosphate biosynthesis: 1, 0
- superpathway of isoflavonoids (via naringenin): 1, 0
- polyisoprenoid biosynthesis (E. coli): 1, 0
- ethylene biosynthesis I (plants): 1, 0
- spermidine biosynthesis I: 1, 0
- L-cysteine biosynthesis VII (from S-sulfo-L-cysteine): 1, 0
- thiamine salvage II: 1, 0
- L-asparagine degradation III (mammalian): 1, 0
- L-alanine biosynthesis I: 1, 0
- L-tryptophan degradation XI (mammalian, via kynurenine): 1, 0
- L-lysine biosynthesis VI: 1, 0
- adenine and adenosine salvage VI: 1, 0
- sulfate activation for sulfonation: 1, 0
- superpathway of hexuronide and hexuronate degradation: 1, 0
- phosphatidate metabolism, as a signaling molecule: 1, 0
- heterolactic fermentation: 1, 0
- GDP-L-fucose biosynthesis II (from L-fucose): 1, 0
- glycerol degradation I: 1, 0
- superpathway of glycerol degradation to 1,3-propanediol: 1, 0
- adenine and adenosine salvage V: 1, 0
- superpathway of coenzyme A biosynthesis III (mammals): 1, 0
- ribose phosphorylation: 1, 0
- Fructose and mannose metabolism: 1, 0
- 1D-myo-inositol hexakisphosphate biosynthesis I (from Ins(1,4,5)P3): 1, 0
- 1D-myo-inositol hexakisphosphate biosynthesis III (Spirodela polyrrhiza): 1, 0
- D-arabitol degradation: 1, 0
- superpathway of pyrimidine ribonucleosides salvage: 1, 0
- polyphosphate metabolism: 1, 0
- thiamine salvage III: 1, 0
- superpathway of adenosylcobalamin salvage from cobinamide I: 1, 0
- dTDP-L-rhamnose biosynthesis: 1, 0
- glycogen biosynthesis I (from ADP-D-Glucose): 1, 0
- mRNA capping I: 1, 0
- UDP-beta-L-arabinose biosynthesis II (from beta-L-arabinose): 1, 0
- thiazole biosynthesis II (aerobic bacteria): 1, 0
- CMP-N-acetylneuraminate biosynthesis I (eukaryotes): 1, 0
- archaetidylserine and archaetidylethanolamine biosynthesis: 1, 0
- dissimilatory sulfate reduction I (to hydrogen sufide)): 1, 0
- sulfite oxidation II: 1, 0
- acyl carrier protein metabolism: 1, 0
- peptidoglycan biosynthesis I (meso-diaminopimelate containing): 1, 0
- phosphinothricin tripeptide biosynthesis: 1, 0
- peptidoglycan biosynthesis III (mycobacteria): 1, 0
- peptidoglycan biosynthesis V (beta-lactam resistance): 1, 0
- peptidoglycan biosynthesis II (staphylococci): 1, 0
- C4 photosynthetic carbon assimilation cycle, NADP-ME type: 1, 0
- molybdenum cofactor biosynthesis: 1, 0
- lipoate biosynthesis and incorporation III (Bacillus): 1, 0
- thiosulfate disproportionation IV (rhodanese): 1, 0
- dermatan sulfate biosynthesis (late stages): 1, 0
- dopamine degradation: 1, 0
- 4-chlorocatechol degradation: 1, 0
- methyl indole-3-acetate interconversion: 1, 0
- methylsalicylate degradation: 1, 0
- oleate beta-oxidation (thioesterase-dependent, yeast): 1, 0
- acyl-CoA hydrolysis: 1, 0
- glucose and glucose-1-phosphate degradation: 1, 0
- mannitol biosynthesis: 1, 0
- diacylglycerol and triacylglycerol biosynthesis: 1, 0
- 3-phosphoinositide biosynthesis: 1, 0
- D-myo-inositol (1,4,5,6)-tetrakisphosphate biosynthesis: 1, 0
- Inositol phosphate metabolism: 1, 0
- D-myo-inositol (3,4,5,6)-tetrakisphosphate biosynthesis: 1, 0
- superpathway of L-serine and glycine biosynthesis I: 1, 0
- thiamine diphosphate biosynthesis III (Staphylococcus): 1, 0
- glycerophosphodiester degradation: 1, 0
- sulfoquinovosyl diacylglycerol biosynthesis: 1, 0
- melibiose degradation: 1, 0
- lactose degradation III: 1, 0
- lactose degradation II: 1, 0
- cellulose degradation II (fungi): 1, 0
- Starch and sucrose metabolism: 1, 0
- linamarin degradation: 1, 0
- DIMBOA-glucoside activation: 1, 0
- coumarin biosynthesis (via 2-coumarate): 1, 0
- lotaustralin degradation: 1, 0
- glycogen degradation I: 1, 0
- adenosine nucleotides degradation III: 1, 0
- 5-oxo-L-proline metabolism: 1, 0
- glutamate removal from folates: 1, 0
- L-asparagine degradation I: 1, 0
- L-proline biosynthesis II (from arginine): 1, 0
- urea degradation II: 1, 0
- creatinine degradation I: 1, 0
- superpathway of L-arginine, putrescine, and 4-aminobutanoate degradation: 1, 0
- canavanine degradation: 1, 0
- pyrimidine nucleobases salvage II: 1, 0
- pyrimidine ribonucleosides salvage II: 1, 0
- flavin biosynthesis III (fungi): 1, 0
- thiamine salvage IV (yeast): 1, 0
- (aminomethyl)phosphonate degradation: 1, 0
- ATP biosynthesis: 1, 0
- 1,2-dichloroethane degradation: 1, 0
- inosine-5'-phosphate biosynthesis II: 1, 0
- L-tryptophan degradation VI (via tryptamine): 1, 0
- beta-Alanine metabolism: 1, 0
- superpathway of L-arginine and L-ornithine degradation: 1, 0
- (S)-reticuline biosynthesis I: 1, 0
- UDP-alpha-D-xylose biosynthesis: 1, 0
- sucrose degradation V (sucrose alpha-glucosidase): 1, 0
- sphingolipid recycling and degradation (yeast): 1, 0
- glycine biosynthesis IV: 1, 0
- TCA cycle IV (2-oxoglutarate decarboxylase): 1, 0
- Nitrogen metabolism: 1, 0
- L-cysteine biosynthesis III (from L-homocysteine): 1, 0
- L-lysine biosynthesis IV: 1, 0
- L-phenylalanine degradation I (aerobic): 1, 0
- cyanate degradation: 1, 0
- L-threonine degradation V: 1, 0
- secologanin and strictosidine biosynthesis: 1, 0
- superpathway of L-cysteine biosynthesis (fungi): 1, 0
- cytochrome c biogenesis (system III type): 1, 0
- hydrogen sulfide biosynthesis II (mammalian): 1, 0
- siroheme biosynthesis: 1, 0
- trehalose degradation VI (periplasmic): 1, 0
- flavonoid biosynthesis (in equisetum): 1, 0
- Flavonoid biosynthesis: 1, 0
- isoflavonoid biosynthesis I: 1, 0
- pinobanksin biosynthesis: 1, 0
- superpathway of acetate utilization and formation: 1, 0
- Butanoate metabolism: 1, 0
- long-chain fatty acid activation: 1, 0
- itaconate degradation: 1, 0
- TCA cycle III (animals): 1, 0
- ammonia assimilation cycle III: 1, 0
- aspartate superpathway: 1, 0
- protein ubiquitination: 1, 0
- superpathway of L-asparagine biosynthesis: 1, 0
- jadomycin biosynthesis: 1, 0
- propanoyl CoA degradation I: 1, 0
- incomplete reductive TCA cycle: 1, 0
- rifamycin B biosynthesis: 1, 0
- C4 photosynthetic carbon assimilation cycle, PEPCK type: 1, 0
- cardiolipin biosynthesis II: 1, 0